Biosynthesis of secondary metabolites - Pseudomonadaceae bacterium T75 (part 2 of 3)
KEGG pathway pbau01110
Organism: Pseudomonadaceae bacterium T75 (Prokaryotes > Bacteria > other Gammaproteobacteria > unclassified Pseudomonadaceae)
Genes are placed on KEGG's reference pathway by orthology. The organism may not use every step.

dTDP-L-Rha biosynthesis, Glc-1P => dTDP-L-Rha (module M00793, complete in this genome):
(4) dTDP-4-dehydro-beta-L-rhamnose <=> dTDP-L-rhamnose. dTDP-L-rhamnose + NADP+ <=> dTDP-4-dehydro-beta-L-rhamnose + NADPH + H+ (R02777, EC 1.1.1.133). Catalysed by dTDP-4-dehydrorhamnose reductase: rfbD (OS670_08225), rfbD (OS670_12050), OS670_15635.

Phenylalanine biosynthesis, chorismate => phenylpyruvate => phenylalanine (module M00024, complete in this genome):
(1) Chorismate <=> Prephenate (R01715, EC 5.4.99.5). Catalysed by chorismate mutase / prephenate dehydratase: pheA (OS670_04070).
(2) Prephenate <=> Phenylpyruvate. Prephenate <=> Phenylpyruvate + H2O + CO2 (R01373, EC 4.2.1.51). Catalysed by chorismate mutase / prephenate dehydratase: pheA.
(3) Phenylpyruvate <=> L-Phenylalanine. L-Phenylalanine + 2-Oxoglutarate <=> Phenylpyruvate + L-Glutamate (R00694, EC 2.6.1.1, 2.6.1.57, 2.6.1.9). Catalysed by aspartate aminotransferase: OS670_16180; histidinol-phosphate aminotransferase: hisC; aromatic-amino-acid transaminase: OS670_00695.

C10-C20 isoprenoid biosynthesis, bacteria (module M00364, complete in this genome):
(1) Dimethylallyl diphosphate + Isopentenyl diphosphate <=> Geranyl diphosphate. Dimethylallyl diphosphate + Isopentenyl diphosphate <=> Diphosphate + Geranyl diphosphate (R01658, EC 2.5.1.1). Catalysed by geranylgeranyl diphosphate synthase, type II: OS670_16515.
(2) Geranyl diphosphate + Isopentenyl diphosphate <=> trans,trans-Farnesyl diphosphate. Geranyl diphosphate + Isopentenyl diphosphate <=> Diphosphate + trans,trans-Farnesyl diphosphate (R02003, EC 2.5.1.10). Catalysed by geranylgeranyl diphosphate synthase, type II: OS670_16515.
(3) trans,trans-Farnesyl diphosphate + Isopentenyl diphosphate <=> Geranylgeranyl diphosphate. trans,trans-Farnesyl diphosphate + Isopentenyl diphosphate <=> Diphosphate + Geranylgeranyl diphosphate (R02061, EC 2.5.1.29). Catalysed by geranylgeranyl diphosphate synthase, type II: OS670_16515.

Tyrosine biosynthesis, chorismate => arogenate => tyrosine (module M00040, complete in this genome):
(1) Chorismate <=> Prephenate. Reaction R01715 (pheA), as in step 1 of module M00024.
(2) Prephenate <=> L-Arogenate. Oxaloacetate + L-Arogenate <=> L-Aspartate + Prephenate (R01731, EC 2.6.1.57). Catalysed by aromatic-amino-acid transaminase: OS670_00695.
(3) L-Arogenate <=> L-Tyrosine. L-Arogenate + NAD+ <=> L-Tyrosine + CO2 + NADH + H+ (R00732, EC 1.3.1.43). Catalysed by cyclohexadieny/prephenate dehydrogenase / 3-phosphoshikimate 1-carboxyvinyltransferase: OS670_04060.

Cysteine biosynthesis, serine => cysteine (module M00021, complete in this genome):
(1) L-Serine <=> O-Acetyl-L-serine. L-Serine + Acetyl-CoA <=> O-Acetyl-L-serine + CoA (R00586, EC 2.3.1.30). Catalysed by serine O-acetyltransferase: cysE (OS670_19520), cysE (OS670_19610).
(2) O-Acetyl-L-serine + Hydrogen sulfide <=> L-Cysteine. O-Acetyl-L-serine + Hydrogen sulfide <=> L-Cysteine + Acetate (R00897, EC 2.5.1.47). Catalysed by cysteine synthase: cysK (OS670_01255).

Lysine biosynthesis, DAP aminotransferase pathway, aspartate => lysine (module M00527, partly present):
(1) L-Aspartate <=> 4-Phospho-L-aspartate. Reaction R00480 (OS670_06120, OS670_11375), as in step 1 of module M00018.
(2) 4-Phospho-L-aspartate <=> L-Aspartate 4-semialdehyde. Reaction R02291 (asd), as in step 2 of module M00018.
(3) L-Aspartate 4-semialdehyde <=> (2S,4S)-4-Hydroxy-2,3,4,5-tetrahydrodipicolinate. L-Aspartate 4-semialdehyde + Pyruvate <=> (2S,4S)-4-Hydroxy-2,3,4,5-tetrahydrodipicolinate + H2O (R10147, EC 4.3.3.7). Catalysed by 4-hydroxy-tetrahydrodipicolinate synthase: dapA (OS670_00185).
(4) (2S,4S)-4-Hydroxy-2,3,4,5-tetrahydrodipicolinate <=> 2,3,4,5-Tetrahydrodipicolinate. 2,3,4,5-Tetrahydrodipicolinate + NAD+ + H2O <=> (2S,4S)-4-Hydroxy-2,3,4,5-tetrahydrodipicolinate + NADH + H+ (R04198, EC 1.17.1.8). Catalysed by 4-hydroxy-tetrahydrodipicolinate reductase: dapB (OS670_17260). Alternatively: 2,3,4,5-Tetrahydrodipicolinate + NADP+ + H2O <=> (2S,4S)-4-Hydroxy-2,3,4,5-tetrahydrodipicolinate + NADPH + H+ (R04199, EC 1.17.1.8). Catalysed by 4-hydroxy-tetrahydrodipicolinate reductase: dapB.
(5) 2,3,4,5-Tetrahydrodipicolinate <=> LL-2,6-Diaminoheptanedioate. Reaction R07613. No gene is listed for this step.
(6) LL-2,6-Diaminoheptanedioate <=> meso-2,6-Diaminoheptanedioate (R02735, EC 5.1.1.7). Catalysed by diaminopimelate epimerase: dapF (OS670_10160).
(7) meso-2,6-Diaminoheptanedioate <=> L-Lysine. meso-2,6-Diaminoheptanedioate <=> L-Lysine + CO2 (R00451, EC 4.1.1.20). Catalysed by diaminopimelate decarboxylase: lysA (OS670_10155).

Glyoxylate cycle (module M00012, partly present):
(1) Acetyl-CoA + Oxaloacetate <=> Citrate. Citrate + CoA <=> Acetyl-CoA + H2O + Oxaloacetate (R00351, EC 2.3.3.1, 2.3.3.5). Catalysed by citrate synthase: gltA (OS670_05215); 2-methylcitrate synthase: prpC (OS670_03685).
(2) Citrate <=> cis-Aconitate. Citrate <=> cis-Aconitate + H2O (R01325, EC 4.2.1.3). Catalysed by aconitate hydratase 2 / 2-methylisocitrate dehydratase: acnB (OS670_03630); aconitate hydratase A / 2-methylisocitrate dehydratase: acnA (OS670_04745).
(3) cis-Aconitate <=> Isocitrate. Isocitrate <=> cis-Aconitate + H2O (R01900, EC 4.2.1.3). Catalysed by aconitate hydratase 2 / 2-methylisocitrate dehydratase: acnB; aconitate hydratase A / 2-methylisocitrate dehydratase: acnA.
(4) Isocitrate <=> Glyoxylate. Isocitrate <=> Succinate + Glyoxylate (R00479, EC 4.1.3.1). Catalysed by isocitrate/methylisocitrate lyase: OS670_04710.
(5) Acetyl-CoA + Glyoxylate <=> (S)-Malate. (S)-Malate + CoA <=> Acetyl-CoA + H2O + Glyoxylate (R00472, EC 2.3.3.9). Catalysed by malate synthase: OS670_10680, OS670_14730.
(6) (S)-Malate <=> Oxaloacetate. Reaction R00342. No gene is listed for this step.

Trehalose biosynthesis, D-glucose-1P => trehalose (module M00565, partly present):
(1) D-Glucose 1-phosphate <=> ADP-glucose. Reaction R00948. No gene is listed for this step.
(2) ADP-glucose <=> Amylose. ADP-glucose + Amylose <=> ADP + Amylose (R02421, EC 2.4.1.21). Catalysed by starch synthase: glgA (OS670_02625).
(3) Amylose <=> Starch (R02110, EC 2.4.1.18). Catalysed by 1,4-alpha-glucan branching enzyme: glgB (OS670_02515).
(4) Starch <=> Maltodextrin. Starch + n H2O <=> (n+1) Maltodextrin (R11261, EC 3.2.1.68). Catalysed by isoamylase: glgX (OS670_02600).
(5) Maltodextrin <=> 1-alpha-D-[(1->4)-alpha-D-Glucosyl](n-1)-alpha-D-glucopyranoside (R01824, EC 5.4.99.15). Catalysed by (1->4)-alpha-D-glucan 1-alpha-D-glucosylmutase: OS670_02610.
(6) 1-alpha-D-[(1->4)-alpha-D-Glucosyl](n-1)-alpha-D-glucopyranoside <=> alpha,alpha-Trehalose. 1-alpha-D-[(1->4)-alpha-D-Glucosyl](n-1)-alpha-D-glucopyranoside + H2O <=> alpha,alpha-Trehalose + Maltodextrin (R11256, EC 3.2.1.141). Catalysed by maltooligosyltrehalose trehalohydrolase: treZ (OS670_02620).

Ornithine-ammonia cycle (module M00978, partly present):
(1) Ammonia <=> L-Glutamine. ATP + L-Glutamate + Ammonia <=> ADP + Orthophosphate + L-Glutamine (R00253, EC 6.3.1.2). Catalysed by glutamine synthetase: OS670_13560, OS670_13570, glnA (OS670_14425).
(2) L-Glutamine <=> Carbamoyl phosphate. 2 ATP + L-Glutamine + HCO3- + H2O <=> 2 ADP + Orthophosphate + L-Glutamate + Carbamoyl phosphate (R00575, EC 6.3.5.5). Catalysed by carbamoyl-phosphate synthase large subunit: carB (OS670_17270); carbamoyl-phosphate synthase small subunit: carA (OS670_17265).
(3) Carbamoyl phosphate <=> L-Citrulline. Carbamoyl phosphate + L-Ornithine <=> Orthophosphate + L-Citrulline (R01398, EC 2.1.3.3). Catalysed by ornithine carbamoyltransferase: argF (OS670_19755).
(4) L-Citrulline <=> N-(L-Arginino)succinate. ATP + L-Citrulline + L-Aspartate <=> AMP + Diphosphate + N-(L-Arginino)succinate (R01954, EC 6.3.4.5). Catalysed by argininosuccinate synthase: OS670_07720.
(5) N-(L-Arginino)succinate <=> L-Arginine. N-(L-Arginino)succinate <=> Fumarate + L-Arginine (R01086, EC 4.3.2.1). Catalysed by argininosuccinate lyase: argH (OS670_10110), OS670_17725.
(6) L-Arginine <=> CO2 + Ammonia. Reaction R13308. No gene is listed for this step.

Further reactions:
3-Oxo-OPC8-CoA <=> OPC6-CoA. OPC6-CoA + Acetyl-CoA <=> CoA + 3-Oxo-OPC8-CoA (R07891, EC 2.3.1.16). Catalysed by acetyl-CoA acyltransferase: fadA (OS670_05620), OS670_05835.
3-Oxo-OPC6-CoA <=> OPC4-CoA. OPC4-CoA + Acetyl-CoA <=> CoA + 3-Oxo-OPC6-CoA (R07895, EC 2.3.1.16). Catalysed by acetyl-CoA acyltransferase: fadA, OS670_05835.
3-Oxo-OPC4-CoA <=> (+)-7-Isojasmonic acid CoA. (+)-7-Isojasmonic acid CoA + Acetyl-CoA <=> CoA + 3-Oxo-OPC4-CoA (R07899, EC 2.3.1.16). Catalysed by acetyl-CoA acyltransferase: fadA, OS670_05835.
Acetyl-CoA <=> Acetoacetyl-CoA. 2 Acetyl-CoA <=> CoA + Acetoacetyl-CoA (R00238, EC 2.3.1.16, 2.3.1.9). Catalysed by acetyl-CoA C-acetyltransferase: OS670_03060, OS670_12880; acetyl-CoA acyltransferase: fadA, OS670_05835.
trans-Anhydromevalonate 5-phosphate <=> Isopentenyl phosphate. trans-Anhydromevalonate 5-phosphate <=> Isopentenyl phosphate + CO2 (R12895, EC 4.1.1.126). Catalysed by flavin prenyltransferase: ubiX.
Chorismate <=> Isochorismate (R01717, EC 5.4.4.2). Catalysed by isochorismate synthase: OS670_02995.
1,4-Dihydroxy-2-naphthoyl-CoA <=> 1,4-Dihydroxy-2-naphthoate. 1,4-Dihydroxy-2-naphthoyl-CoA + H2O <=> 1,4-Dihydroxy-2-naphthoate + CoA (R07262, EC 3.1.2.28). Catalysed by 1,4-dihydroxy-2-naphthoyl-CoA hydrolase: OS670_04305.
2-Phosphoglycolate <=> Glycolate. 2-Phosphoglycolate + H2O <=> Glycolate + Orthophosphate (R01334, EC 3.1.3.18). Catalysed by phosphoglycolate phosphatase: OS670_09240, OS670_12385, OS670_19385.
Glycolate + Oxygen <=> Glyoxylate + Hydrogen peroxide (R00475, EC 1.1.3.15). Catalysed by glycolate dehydrogenase FAD-linked subunit: glcD (OS670_14710); glycolate dehydrogenase FAD-binding subunit: glcE (OS670_14715); glycolate dehydrogenase iron-sulfur subunit: glcF (OS670_14720).
Hydrogen peroxide <=> Oxygen. 2 Hydrogen peroxide <=> Oxygen + 2 H2O (R00009, EC 1.11.1.6). Catalysed by catalase: OS670_12850, katE (OS670_13625), OS670_15615, OS670_16030.
Glyoxylate + L-Glutamate <=> 2-Oxoglutarate + Glycine. Glycine + 2-Oxoglutarate <=> Glyoxylate + L-Glutamate (R00372, EC 2.6.1.-). Catalysed by 2-aminoadipate transaminase: OS670_04040.
Glycine <=> L-Serine. 5,10-Methylenetetrahydrofolate + Glycine + H2O <=> Tetrahydrofolate + L-Serine (R00945, EC 2.1.2.1). Catalysed by glycine hydroxymethyltransferase: OS670_05030, OS670_15795.
Hydroxypyruvate <=> D-Glycerate. D-Glycerate + NAD+ <=> Hydroxypyruvate + NADH + H+ (R01388, EC 1.1.1.29). Catalysed by glycerate dehydrogenase: OS670_17545.
Glycine <=> Ammonia. Glycine + Tetrahydrofolate + NAD+ <=> 5,10-Methylenetetrahydrofolate + Ammonia + CO2 + NADH + H+ (R01221, EC 1.4.1.27). Catalysed by glycine cleavage system P protein (glycine dehydrogenase): gcvP (OS670_14125); dihydrolipoyl dehydrogenase: lpdA (OS670_05180); glycine cleavage system T protein (aminomethyltransferase): gcvT (OS670_14115); glycine cleavage system H protein: gcvH (OS670_14120).
1,4-Dihydroxy-2-naphthoate + all-trans-Polyprenyl diphosphate <=> Demethylmenaquinol. all-trans-Polyprenyl diphosphate + 1,4-Dihydroxy-2-naphthoate <=> Demethylmenaquinol + Diphosphate + CO2 (R10757, EC 2.5.1.74). Catalysed by 1,4-dihydroxy-2-naphthoate polyprenyltransferase: OS670_06770.
Demethylmenaquinol <=> Menaquinol. Demethylmenaquinol + S-Adenosyl-L-methionine <=> Menaquinol + S-Adenosyl-L-homocysteine (R09736, EC 2.1.1.163). Catalysed by demethylmenaquinone methyltransferase / 2-methoxy-6-polyprenyl-1,4-benzoquinol methylase: ubiE.
D-Fructose 6-phosphate <=> D-Mannose 6-phosphate. D-Mannose 6-phosphate <=> D-Fructose 6-phosphate (R00772, EC 5.3.1.8). Catalysed by mannose-1-phosphate guanylyltransferase / mannose-6-phosphate isomerase: OS670_07930.
D-Mannose 6-phosphate <=> D-Mannose 1-phosphate (R01818, EC 5.4.2.8). Catalysed by phosphomannomutase / phosphoglucomutase: algC (OS670_10330).
D-Mannose 1-phosphate <=> GDP-mannose. GTP + D-Mannose 1-phosphate <=> Diphosphate + GDP-mannose (R00885, EC 2.7.7.13). Catalysed by mannose-1-phosphate guanylyltransferase / mannose-6-phosphate isomerase: OS670_07930.
Anthraniloyl-CoA <=> 2-Methylquinolin-4-ol. Anthraniloyl-CoA + 2 Malonyl-CoA <=> 2-Methylquinolin-4-ol + 3 CO2 + 3 CoA (R12049, EC 2.3.1.-). Catalysed by acyl carrier protein: OS670_01820, OS670_09800, OS670_09805, OS670_14285, acpP (OS670_19425).
Indoleglycerol phosphate <=> Indole. Indoleglycerol phosphate <=> Indole + D-Glyceraldehyde 3-phosphate (R02340, EC 4.2.1.20). Catalysed by tryptophan synthase alpha chain: trpA; tryptophan synthase beta chain: trpB.
L-Methionine <=> S-Adenosyl-L-methionine. Orthophosphate + Diphosphate + S-Adenosyl-L-methionine <=> ATP + L-Methionine + H2O (R00177, EC 2.5.1.6). Catalysed by S-adenosylmethionine synthetase: metK (OS670_10815).
Siroheme <=> 12,18-Didecarboxysiroheme. Siroheme <=> 12,18-Didecarboxysiroheme + 2 CO2 (R12000, EC 4.1.1.111). Catalysed by siroheme decarboxylase: OS670_09385, OS670_09390, OS670_09395, OS670_09400.
L-Arogenate <=> L-Phenylalanine. L-Arogenate <=> L-Phenylalanine + H2O + CO2 (R00691, EC 4.2.1.51). Catalysed by chorismate mutase / prephenate dehydratase: pheA.
L-Glutamate + L-Cysteine => gamma-L-Glutamyl-L-cysteine. ATP + L-Glutamate + L-Cysteine <=> ADP + Orthophosphate + gamma-L-Glutamyl-L-cysteine (R00894, EC 6.3.2.2). Catalysed by glutamate---cysteine ligase: gshA (OS670_13720).
L-Histidine => Hercynine. L-Histidine + 3 S-Adenosyl-L-methionine + H+ <=> Hercynine + 3 S-Adenosyl-L-homocysteine (R01169, EC 2.1.1.44). Catalysed by L-histidine Nalpha-methyltransferase: egtD (OS670_07085).
trans,trans-Farnesyl diphosphate <=> di-trans,poly-cis-Undecaprenyl diphosphate. trans,trans-Farnesyl diphosphate + 8 Isopentenyl diphosphate <=> di-trans,poly-cis-Undecaprenyl diphosphate + 8 Diphosphate (R06447, EC 2.5.1.31). Catalysed by undecaprenyl diphosphate synthase: uppS (OS670_18560).
trans,trans-Farnesyl diphosphate <=> all-trans-Octaprenyl diphosphate. trans,trans-Farnesyl diphosphate + 5 Isopentenyl diphosphate <=> all-trans-Octaprenyl diphosphate + 5 Diphosphate (R09248, EC 2.5.1.90). Catalysed by octaprenyl-diphosphate synthase: OS670_15885.
Acyl-carrier protein + Malonyl-CoA <=> Malonyl-[acyl-carrier protein]. Malonyl-CoA + Acyl-carrier protein <=> CoA + Malonyl-[acyl-carrier protein] (R01626, EC 2.3.1.39). Catalysed by [acyl-carrier-protein] S-malonyltransferase: fabD (OS670_19415).
Acetyl-CoA <=> Malonyl-CoA. ATP + Acetyl-CoA + HCO3- <=> ADP + Orthophosphate + Malonyl-CoA (R00742, EC 6.4.1.2). Catalysed by acetyl-CoA carboxylase, biotin carboxylase subunit: accC (OS670_08160); acetyl-CoA carboxylase carboxyl transferase subunit alpha: OS670_18620; acetyl-CoA carboxylase carboxyl transferase subunit beta: accD (OS670_05365); acetyl-CoA carboxylase biotin carboxyl carrier protein: accB (OS670_08155).
Acetaldehyde <=> Acetate. Acetaldehyde + NAD+ + H2O <=> Acetate + NADH + H+ (R00710, EC 1.2.1.3). Catalysed by alcohol / (R,R)-butanediol / aldehyde dehydrogenase: OS670_14895.
Acetate <=> Acetyl-CoA. ATP + Acetate + CoA <=> AMP + Diphosphate + Acetyl-CoA (R00235, EC 6.2.1.1). Catalysed by acetyl-CoA synthetase: acs (OS670_05700).
Propanoyl-CoA + Acetyl-CoA <=> 2-Methylacetoacetyl-CoA. Propanoyl-CoA + Acetyl-CoA <=> CoA + 2-Methylacetoacetyl-CoA (R00927, EC 2.3.1.16). Catalysed by acetyl-CoA acyltransferase: fadA, OS670_05835.
cis-beta-D-Glucosyl-2-hydroxycinnamate <=> cis-2-Hydroxycinnamate. cis-beta-D-Glucosyl-2-hydroxycinnamate + H2O <=> cis-2-Hydroxycinnamate + D-Glucose (R04998, EC 3.2.1.21). Catalysed by beta-glucosidase: bglX (OS670_20300).
Acetaldehyde <=> Acetate. Acetaldehyde + NADP+ + H2O <=> Acetate + NADPH + H+ (R00711, EC 1.2.1.-). Catalysed by aldehyde dehydrogenase: OS670_03775, OS670_05670, OS670_16610.
Malonyl-CoA <=> Dodecanoyl-[acyl-carrier protein]. Malonyl-CoA + Acetyl-CoA <=> Dodecanoyl-[acyl-carrier protein] (R11671). Catalysed by 3-oxoacyl-[acyl-carrier protein] reductase: OS670_00445, fabG (OS670_09870), OS670_18000, fabG (OS670_19420); enoyl-[acyl-carrier protein] reductase I: fabI (OS670_03400); [acyl-carrier-protein] S-malonyltransferase: fabD.
4-Hydroxybenzoyl-CoA <=> 4-Hydroxybenzoate. 4-Hydroxybenzoyl-CoA + H2O <=> 4-Hydroxybenzoate + CoA (R01301, EC 3.1.2.23). Catalysed by 4-hydroxybenzoyl-CoA thioesterase: ybgC (OS670_00110).
L-Aspartate <=> Oxaloacetate. L-Aspartate + 2-Oxoglutarate <=> Oxaloacetate + L-Glutamate (R00355, EC 2.6.1.1). Catalysed by aspartate aminotransferase: OS670_16180.
Oxaloacetate <=> Phosphoenolpyruvate. ATP + Oxaloacetate <=> ADP + Phosphoenolpyruvate + CO2 (R00341, EC 4.1.1.49). Catalysed by phosphoenolpyruvate carboxykinase (ATP): OS670_13765.
Pyruvate <=> Phosphoenolpyruvate. ATP + Pyruvate + H2O <=> AMP + Phosphoenolpyruvate + Orthophosphate (R00199, EC 2.7.9.2). Catalysed by pyruvate, water dikinase: ppsA (OS670_03665).
Pyruvate <=> Phosphoenolpyruvate. ATP + Pyruvate <=> ADP + Phosphoenolpyruvate (R00200, EC 2.7.1.40). Catalysed by pyruvate kinase: pyk (OS670_08010), pyk (OS670_18130).
Pyruvate <=> Acetyl-CoA. Pyruvate + CoA + NAD+ <=> Acetyl-CoA + CO2 + NADH + H+ (R00209, EC 1.2.1.104). Catalysed by pyruvate dehydrogenase E1 component: aceE (OS670_10495); dihydrolipoyl dehydrogenase: lpdA; pyruvate dehydrogenase E2 component (dihydrolipoyllysine-residue acetyltransferase): aceF (OS670_10500).
4-Coumarate <=> 4-Hydroxystyrene. 4-Coumarate <=> 4-Hydroxystyrene + CO2 (R02952, EC 4.1.1.102). Catalysed by flavin prenyltransferase: ubiX.
L-Tyrosine <=> 3-(4-Hydroxyphenyl)pyruvate. L-Tyrosine + 2-Oxoglutarate <=> 3-(4-Hydroxyphenyl)pyruvate + L-Glutamate (R00734, EC 2.6.1.1, 2.6.1.57, 2.6.1.9). Catalysed by aspartate aminotransferase: OS670_16180; histidinol-phosphate aminotransferase: hisC; aromatic-amino-acid transaminase: OS670_00695.
Dimethylallyl diphosphate <=> tRNA containing 6-isopentenyladenosine. Dimethylallyl diphosphate + tRNA adenine <=> Diphosphate + tRNA containing 6-isopentenyladenosine (R01122, EC 2.5.1.75). Catalysed by tRNA dimethylallyltransferase: miaA (OS670_16675).
Dimethylallyl diphosphate <=> 1-Hydroxy-2-methyl-2-butenyl 4-diphosphate. Dimethylallyl diphosphate + 2 Oxidized ferredoxin + H2O <=> 1-Hydroxy-2-methyl-2-butenyl 4-diphosphate + 2 Reduced ferredoxin + 2 H+ (R08210, EC 1.17.7.4). Catalysed by 4-hydroxy-3-methylbut-2-en-1-yl diphosphate reductase: ispH.
Menaquinone <=> Menaquinol. Menaquinone + H+ + NADH <=> Menaquinol + NAD+ (R02964, EC 1.6.5.2). Catalysed by NAD(P)H dehydrogenase (quinone): wrbA (OS670_00025), wrbA (OS670_03520), wrbA (OS670_20290).
Isochorismate <=> (2S,3S)-2,3-Dihydro-2,3-dihydroxybenzoate. Isochorismate + H2O <=> (2S,3S)-2,3-Dihydro-2,3-dihydroxybenzoate + Pyruvate (R03037, EC 3.3.2.1). Catalysed by bifunctional isochorismate lyase / aryl carrier protein: OS670_02985.
(2S,3S)-2,3-Dihydro-2,3-dihydroxybenzoate <=> 2,3-Dihydroxybenzoate. (2S,3S)-2,3-Dihydro-2,3-dihydroxybenzoate + NAD+ <=> 2,3-Dihydroxybenzoate + NADH + H+ (R01505, EC 1.3.1.28). Catalysed by 2,3-dihydro-2,3-dihydroxybenzoate dehydrogenase: dhbA (OS670_02975).
2,3-Dihydroxybenzoate <=> Enterochelin. 6 ATP + 3 2,3-Dihydroxybenzoate + 3 L-Serine <=> Enterochelin + 6 AMP + 6 Diphosphate (R07644, EC 6.3.2.14). Catalysed by bifunctional isochorismate lyase / aryl carrier protein: OS670_02985; enterobactin synthetase component D / holo-[acyl-carrier protein] synthase: OS670_19060; 2,3-dihydroxybenzoate---[aryl-carrier protein] ligase: OS670_02990.
Phylloquinol <=> Phylloquinone. Phylloquinone + NADH + H+ <=> Phylloquinol + NAD+ (R03816, EC 1.6.5.2). Catalysed by NAD(P)H dehydrogenase (quinone): wrbA.
L-Valine <=> 3-Methyl-2-oxobutanoic acid. L-Valine + Pyruvate <=> 3-Methyl-2-oxobutanoic acid + L-Alanine (R01215, EC 2.6.1.66). Catalysed by alanine-synthesizing transaminase: OS670_06330.
L-Valine <=> 3-Methyl-2-oxobutanoic acid. L-Valine + H2O + NAD+ <=> 3-Methyl-2-oxobutanoic acid + Ammonia + NADH + H+ (R01434, EC 1.4.1.9). Catalysed by leucine dehydrogenase: OS670_16135.
L-Isoleucine <=> (S)-3-Methyl-2-oxopentanoic acid. L-Isoleucine + NAD+ + H2O <=> (S)-3-Methyl-2-oxopentanoic acid + Ammonia + NADH + H+ (R02196, EC 1.4.1.9). Catalysed by leucine dehydrogenase: OS670_16135.
2-Oxoglutarate <=> Succinyl-CoA. 2-Oxoglutarate + CoA + NAD+ <=> Succinyl-CoA + CO2 + NADH + H+ (R08549, EC 1.2.1.105). Catalysed by 2-oxoglutarate dehydrogenase E1 component: OS670_05190; dihydrolipoyl dehydrogenase: lpdA; 2-oxoglutarate dehydrogenase E2 component (dihydrolipoamide succinyltransferase): odhB (OS670_05185).
L-Glutamate <=> 2-Oxoglutarate. 2 L-Glutamate + NADP+ <=> L-Glutamine + 2-Oxoglutarate + NADPH + H+ (R00114, EC 1.4.1.13). Catalysed by glutamate synthase (NADPH) large chain: gltB (OS670_09900); glutamate synthase (NADPH) small chain: OS670_09895.
L-Glutamate <=> L-Glutamyl 5-phosphate. ATP + L-Glutamate <=> ADP + L-Glutamyl 5-phosphate (R00239, EC 2.7.2.11). Catalysed by glutamate 5-kinase: proB (OS670_15905).
L-Glutamate <=> N-Acetyl-L-glutamate. Acetyl-CoA + L-Glutamate <=> CoA + N-Acetyl-L-glutamate (R00259, EC 2.3.1.1). Catalysed by glutamate N-acetyltransferase / amino-acid N-acetyltransferase: argJ (OS670_17920); amino-acid N-acetyltransferase: argA (OS670_13715).
N-Acetyl-L-glutamate <=> N-Acetyl-L-glutamate 5-phosphate. ATP + N-Acetyl-L-glutamate <=> ADP + N-Acetyl-L-glutamate 5-phosphate (R02649, EC 2.7.2.8). Catalysed by acetylglutamate kinase: argB (OS670_10335).
L-Glutamate + L-Aspartate 4-semialdehyde <=> 2-Oxoglutarate + L-2,4-Diaminobutanoate (R06977, EC 2.6.1.76). Catalysed by diaminobutyrate-2-oxoglutarate transaminase: ectB (OS670_11360).
Uroporphyrinogen I <=> Coproporphyrinogen I. Uroporphyrinogen I <=> Coproporphyrinogen I + 4 CO2 (R04972, EC 4.1.1.37). Catalysed by uroporphyrinogen decarboxylase: hemE.
Heme <=> Heme O. Heme + H2O + trans,trans-Farnesyl diphosphate <=> Heme O + Diphosphate (R07411, EC 2.5.1.141). Catalysed by heme o synthase: cyoE (OS670_12290).
Heme O <=> Heme A. Heme O + H2O + 2 Acceptor <=> Heme A + 2 Reduced acceptor (R07412, EC 1.17.99.9). Catalysed by heme a synthase: OS670_12295.
Heme <=> Biliverdin-IX-delta. Heme + 3 Reduced acceptor + 3 Oxygen <=> Biliverdin-IX-delta + CO + Fe2+ + 3 Acceptor + 3 H2O (R11816, EC 1.14.99.58). Catalysed by heme oxygenase (biliverdin-IX-beta and delta-forming): OS670_18005.
3-Phospho-D-glycerate <=> 3-Phospho-D-glyceroyl phosphate. ATP + 3-Phospho-D-glycerate <=> ADP + 3-Phospho-D-glyceroyl phosphate (R01512, EC 2.7.2.3). Catalysed by phosphoglycerate kinase: OS670_10780.
3-Phospho-D-glycerate <=> 3-Phosphonooxypyruvate. 3-Phospho-D-glycerate + NAD+ <=> 3-Phosphonooxypyruvate + NADH + H+ (R01513, EC 1.1.1.95). Catalysed by D-3-phosphoglycerate dehydrogenase / 2-oxoglutarate reductase: serA (OS670_14520).
L-Serine <=> Pyruvate. L-Serine <=> Pyruvate + Ammonia (R00220, EC 4.3.1.17, 4.3.1.19). Catalysed by L-serine dehydratase: OS670_16205; threonine dehydratase: ilvA (OS670_14570).
L-Serine <=> O-Phospho-L-serine. O-Phospho-L-serine + H2O <=> L-Serine + Orthophosphate (R00582, EC 3.1.3.3). Catalysed by phosphoserine phosphatase: serB (OS670_14890); phosphoserine / homoserine phosphotransferase: thrH.
O-Phospho-L-serine <=> 3-Phosphonooxypyruvate. O-Phospho-L-serine + 2-Oxoglutarate <=> 3-Phosphonooxypyruvate + L-Glutamate (R04173, EC 2.6.1.52). Catalysed by phosphoserine aminotransferase: serC (OS670_03830), serC (OS670_04075).
L-Homocysteine <=> L-Methionine. 5-Methyltetrahydrofolate + L-Homocysteine <=> Tetrahydrofolate + L-Methionine (R00946, EC 2.1.1.13). Catalysed by 5-methyltetrahydrofolate--homocysteine methyltransferase: metH (OS670_01955).
2-(2'-Methylthio)ethylmalic acid <=> 3-(2'-Methylthio)ethylmalic acid (R08620, EC 4.2.1.170). Catalysed by 3-isopropylmalate/(R)-2-methylmalate dehydratase large subunit: leuC.
2-Oxo-5-methylthiopentanoic acid <=> Homomethionine. 2-Oxo-5-methylthiopentanoic acid + L-Amino acid <=> Homomethionine + 2-Oxo acid (R08622, EC 2.6.1.-). Catalysed by branched-chain amino acid aminotransferase: OS670_10485.
L-Homocysteine <=> L-Methionine. 5-Methyltetrahydropteroyltri-L-glutamate + L-Homocysteine <=> Tetrahydropteroyltri-L-glutamate + L-Methionine (R04405, EC 2.1.1.14). Catalysed by 5-methyltetrahydropteroyltriglutamate--homocysteine methyltransferase: metE (OS670_06800).
D-Glycerate <=> 2-Phospho-D-glycerate. D-Glycerate + ATP <=> 2-Phospho-D-glycerate + ADP (R08572, EC 2.7.1.165). Catalysed by glycerate 2-kinase: OS670_18135.
2-Phospho-D-glycerate <=> Phosphoenolpyruvate. 2-Phospho-D-glycerate <=> Phosphoenolpyruvate + H2O (R00658, EC 4.2.1.11). Catalysed by enolase 1/2/3: eno (OS670_18640).
2-Phospho-D-glycerate <=> 3-Phospho-D-glycerate (R01518, EC 5.4.2.12). Catalysed by 2,3-bisphosphoglycerate-independent phosphoglycerate mutase: gpmI (OS670_14020).
Ammonia <=> L-Glutamine. L-Glutamine + H2O <=> L-Glutamate + Ammonia (R00256, EC 6.3.5.5). Catalysed by carbamoyl-phosphate synthase large subunit: carB; carbamoyl-phosphate synthase small subunit: carA.
L-Proline <=> (S)-1-Pyrroline-5-carboxylate. L-Proline + NAD+ <=> (S)-1-Pyrroline-5-carboxylate + NADH + H+ (R01248, EC 1.5.1.2). Catalysed by pyrroline-5-carboxylate reductase: proC (OS670_11020).
L-Proline <=> (S)-1-Pyrroline-5-carboxylate. L-Proline + NADP+ <=> (S)-1-Pyrroline-5-carboxylate + NADPH + H+ (R01251, EC 1.5.1.2). Catalysed by pyrroline-5-carboxylate reductase: proC.
L-Proline <=> (S)-1-Pyrroline-5-carboxylate. L-Proline + Quinone <=> (S)-1-Pyrroline-5-carboxylate + Hydroquinone (R01253, EC 1.5.5.2). Catalysed by RHH-type transcriptional regulator, proline utilization regulon repressor / proline dehydrogenase / delta 1-pyrroline-5-carboxylate dehydrogenase: putA (OS670_11985).
ATP + Glycerol <=> ADP + sn-Glycerol 3-phosphate (R00847, EC 2.7.1.30). Catalysed by glycerol kinase: glpK (OS670_18835).
CDP-diacylglycerol <=> Phosphatidylserine. CDP-diacylglycerol + L-Serine <=> CMP + Phosphatidylserine (R01800, EC 2.7.8.8). Catalysed by CDP-diacylglycerol---serine O-phosphatidyltransferase: pssA (OS670_08080).
Phosphatidylserine <=> Phosphatidylethanolamine. Phosphatidylserine <=> Phosphatidylethanolamine + CO2 (R02055, EC 4.1.1.65). Catalysed by phosphatidylserine decarboxylase: asd (OS670_14910).
Phosphatidate <=> CDP-diacylglycerol. CTP + Phosphatidate <=> Diphosphate + CDP-diacylglycerol (R01799, EC 2.7.7.41). Catalysed by phosphatidate cytidylyltransferase: OS670_11950, OS670_18565.
